A KEGG organism pathway
Organism: Paenibacillus sp. URB8-2 (Prokaryotes > Bacteria > Bacilli > Paenibacillus)
The steps and any description are KEGG's general ones. This genome's genes are matched to them by orthology.
Only part of this genome's gene assignments is listed here.

Reaction sequence 1
(1) UDP <=> dUDP. dUDP + Thioredoxin disulfide + H2O <=> Thioredoxin + UDP (R02018, EC 1.17.4.1). Catalysed by ribonucleoside-diphosphate reductase beta chain: PUR_04200.
(2) dUDP <=> dUTP. ATP + dUDP <=> ADP + dUTP (R02331, EC 2.7.4.6). Catalysed by nucleoside-diphosphate kinase: ndk (PUR_33450).
(3) dUTP => dUMP. dUTP + H2O <=> dUMP + Diphosphate (R02100, EC 3.6.1.23). Catalysed by dUTP diphosphatase: dut (PUR_30550).
(4) dUMP => dTMP. dUMP + 5,10-Methylenetetrahydrofolate <=> Dihydrofolate + dTMP (R02101, EC 2.1.1.45). Catalysed by thymidylate synthase: thyA (PUR_29300).
(5) dTMP => dTDP. ATP + dTMP <=> ADP + dTDP (R02094, EC 2.7.4.9). Catalysed by dTMP kinase: tmk (PUR_00150).
(6) dTDP <=> dTTP. ATP + dTDP <=> ADP + dTTP (R02093, EC 2.7.4.6). Catalysed by nucleoside-diphosphate kinase: ndk.

Reaction sequence 2
(1) IMP => Xanthosine 5'-phosphate. IMP + NAD+ + H2O <=> Xanthosine 5'-phosphate + NADH + H+ (R01130, EC 1.1.1.205). Catalysed by IMP dehydrogenase: guaB (PUR_00750).
(2) Xanthosine 5'-phosphate => GMP. ATP + Xanthosine 5'-phosphate + Ammonia <=> AMP + Diphosphate + GMP (R01230, EC 6.3.5.2). Catalysed by GMP synthase (glutamine-hydrolysing): guaA (PUR_06790). Alternatively: ATP + Xanthosine 5'-phosphate + L-Glutamine + H2O <=> AMP + Diphosphate + GMP + L-Glutamate (R01231, EC 6.3.5.2). Catalysed by GMP synthase (glutamine-hydrolysing): guaA.
(3) GMP <=> GDP. ATP + GMP <=> ADP + GDP (R00332, EC 2.7.4.8). Catalysed by guanylate kinase: gmk_1 (PUR_24000), gmk_2 (PUR_43060).
(4) GDP <=> GTP. ATP + GDP <=> ADP + GTP (R00330, EC 2.7.4.6). Catalysed by nucleoside-diphosphate kinase: ndk.

Reaction sequence 3
(1) UMP <=> UDP. ATP + UMP <=> ADP + UDP (R00158, EC 2.7.4.22). Catalysed by uridylate kinase: pyrH (PUR_30790).
(2) UDP <=> UTP. ATP + UDP <=> ADP + UTP (R00156, EC 2.7.4.6). Catalysed by nucleoside-diphosphate kinase: ndk.
(3) UTP => CTP. ATP + UTP + Ammonia <=> ADP + Orthophosphate + CTP (R00571, EC 6.3.4.2). Catalysed by CTP synthase: pyrG (PUR_01080). Alternatively: ATP + UTP + L-Glutamine + H2O <=> ADP + Orthophosphate + CTP + L-Glutamate (R00573, EC 6.3.4.2). Catalysed by CTP synthase: pyrG.
(4) CTP <=> CDP. ATP + CDP <=> ADP + CTP (R00570, EC 2.7.4.6). Catalysed by nucleoside-diphosphate kinase: ndk.

Reaction sequence 4 (genes listed for only part of it)
(1) AMP => IMP. Reaction R00181.
(2) IMP => Inosine. IMP + H2O <=> Inosine + Orthophosphate (R01126, EC 3.1.3.5). Catalysed by 2',3'-cyclic-nucleotide 2'-phosphodiesterase / 3'-nucleotidase / 5'-nucleotidase: yfkN (PUR_16480).
(3) From the substrate of step 1: AMP => Adenosine. AMP + H2O <=> Adenosine + Orthophosphate (R00183, EC 3.1.3.5). Catalysed by 2',3'-cyclic-nucleotide 2'-phosphodiesterase / 3'-nucleotidase / 5'-nucleotidase: yfkN.
(4) Adenosine => Inosine. Adenosine + H2O <=> Inosine + Ammonia (R01560, EC 3.5.4.4). Catalysed by purine-nucleoside/S-methyl-5'-thioadenosine phosphorylase / adenosine deaminase: PUR_36530.
(5) Inosine <=> Hypoxanthine. Inosine + Orthophosphate <=> Hypoxanthine + alpha-D-Ribose 1-phosphate (R01863, EC 2.4.2.1). Catalysed by purine-nucleoside phosphorylase: deoD_1 (PUR_34470), deoD_2 (PUR_34480); purine-nucleoside/S-methyl-5'-thioadenosine phosphorylase / adenosine deaminase: PUR_36530; purine/pyrimidine-nucleoside phosphorylase: PUR_12850.
(6) Hypoxanthine => Xanthine. Hypoxanthine + NAD+ + H2O <=> Xanthine + NADH + H+ (R01768, EC 1.17.1.4). Catalysed by xanthine dehydrogenase molybdenum-binding subunit: pucD (PUR_14130); xanthine dehydrogenase FAD-binding subunit: pucC (PUR_14120); xanthine dehydrogenase iron-sulfur-binding subunit: PUR_14140.
(7) Xanthine => Urate. Xanthine + NAD+ + H2O <=> Urate + NADH + H+ (R02103, EC 1.17.1.4). Catalysed by xanthine dehydrogenase molybdenum-binding subunit: pucD; xanthine dehydrogenase FAD-binding subunit: pucC; xanthine dehydrogenase iron-sulfur-binding subunit: PUR_14140.

Reaction sequence 5
(1) IMP => N6-(1,2-Dicarboxyethyl)-AMP. GTP + IMP + L-Aspartate <=> GDP + Orthophosphate + N6-(1,2-Dicarboxyethyl)-AMP (R01135, EC 6.3.4.4). Catalysed by adenylosuccinate synthase: purA (PUR_50970).
(2) N6-(1,2-Dicarboxyethyl)-AMP => AMP. N6-(1,2-Dicarboxyethyl)-AMP <=> Fumarate + AMP (R01083, EC 4.3.2.2). Catalysed by adenylosuccinate lyase: purB (PUR_07030).
(3) AMP <=> ADP. ATP + AMP <=> 2 ADP (R00127, EC 2.7.4.3). Catalysed by adenylate kinase: adk (PUR_46030).
(4) ADP <=> ATP. ATP + NDP <=> ADP + Nucleoside triphosphate (R00331, EC 2.7.4.6). Catalysed by nucleoside-diphosphate kinase: ndk.

Reaction sequence 6
(1) ADP => dADP. dADP + Thioredoxin disulfide + H2O <=> Thioredoxin + ADP (R02017, EC 1.17.4.1). Catalysed by ribonucleoside-diphosphate reductase beta chain: PUR_04200.
(2) dADP <=> dATP. ATP + dADP <=> ADP + dATP (R01137, EC 2.7.4.6). Catalysed by nucleoside-diphosphate kinase: ndk.
(3) New starting compound: GDP => dGDP. dGDP + Thioredoxin disulfide + H2O <=> GDP + Thioredoxin (R02019, EC 1.17.4.1). Catalysed by ribonucleoside-diphosphate reductase beta chain: PUR_04200.
(4) dGDP <=> dGTP. ATP + dGDP <=> ADP + dGTP (R01857, EC 2.7.4.6). Catalysed by nucleoside-diphosphate kinase: ndk.
(5) New starting compound: CDP => dCDP. dCDP + Thioredoxin disulfide + H2O <=> Thioredoxin + CDP (R02024, EC 1.17.4.1). Catalysed by ribonucleoside-diphosphate reductase beta chain: PUR_04200.
(6) dCDP <=> dCTP. ATP + dCDP <=> ADP + dCTP (R02326, EC 2.7.4.6). Catalysed by nucleoside-diphosphate kinase: ndk.
(7) New starting compound: UDP <=> dUDP. Reaction R02018 (PUR_04200), as in step 1 of reaction sequence 1.
(8) dUDP <=> dUTP. Reaction R02331 (ndk), as in step 2 of reaction sequence 1.

Reaction sequence 7 (genes listed for only part of it)
(1) GMP => Guanosine. GMP + H2O <=> Guanosine + Orthophosphate (R01227, EC 3.1.3.5). Catalysed by 2',3'-cyclic-nucleotide 2'-phosphodiesterase / 3'-nucleotidase / 5'-nucleotidase: yfkN.
(2) Guanosine <=> Guanine. Guanosine + Orthophosphate <=> Guanine + alpha-D-Ribose 1-phosphate (R02147, EC 2.4.2.1). Catalysed by purine-nucleoside phosphorylase: deoD_1, deoD_2; purine-nucleoside/S-methyl-5'-thioadenosine phosphorylase / adenosine deaminase: PUR_36530; purine/pyrimidine-nucleoside phosphorylase: PUR_12850.
(3) Guanine => Xanthine. Reaction R01676.
(4) Xanthine => Urate. Reaction R02103 (pucD, pucC, PUR_14140), as in step 7 of reaction sequence 4.

Further reactions
Adenine <=> AMP. AMP + Diphosphate <=> Adenine + 5-Phospho-alpha-D-ribose 1-diphosphate (R00190, EC 2.4.2.7). Catalysed by adenine phosphoribosyltransferase: PUR_38940.
Adenine => Hypoxanthine. Adenine + H2O <=> Hypoxanthine + Ammonia (R01244, EC 3.5.4.2). Catalysed by adenine deaminase: ade (PUR_14210).
Hypoxanthine => IMP. IMP + Diphosphate <=> Hypoxanthine + 5-Phospho-alpha-D-ribose 1-diphosphate (R01132, EC 2.4.2.8). Catalysed by hypoxanthine phosphoribosyltransferase: PUR_00560.
dGTP => Deoxyguanosine. dGTP + H2O <=> Deoxyguanosine + Triphosphate (R01856, EC 3.1.5.1). Catalysed by dGTPase: PUR_10550.
dGMP => Deoxyguanosine. dGMP + H2O <=> Deoxyguanosine + Orthophosphate (R01968, EC 3.1.3.5). Catalysed by 2',3'-cyclic-nucleotide 2'-phosphodiesterase / 3'-nucleotidase / 5'-nucleotidase: yfkN.
Deoxyguanosine <=> Guanine. Deoxyguanosine + Orthophosphate <=> Guanine + 2-Deoxy-D-ribose 1-phosphate (R01969, EC 2.4.2.1). Catalysed by purine-nucleoside phosphorylase: deoD_1, deoD_2.
Guanine => GMP. GMP + Diphosphate <=> Guanine + 5-Phospho-alpha-D-ribose 1-diphosphate (R01229, EC 2.4.2.22, 2.4.2.8). Catalysed by hypoxanthine phosphoribosyltransferase: PUR_00560; xanthine phosphoribosyltransferase: xpt_1 (PUR_04610), xpt_2 (PUR_21630), xpt_3 (PUR_49850).
dGMP <=> dGDP. ATP + dGMP <=> ADP + dGDP (R02090, EC 2.7.4.8). Catalysed by guanylate kinase: gmk_1, gmk_2.
Uracil => UMP. UMP + Diphosphate <=> Uracil + 5-Phospho-alpha-D-ribose 1-diphosphate (R00966, EC 2.4.2.9). Catalysed by uracil phosphoribosyltransferase: upp (PUR_48170); pyrimidine operon attenuation protein / uracil phosphoribosyltransferase: pyrR (PUR_36410).
UMP => Uridine. UMP + H2O <=> Uridine + Orthophosphate (R00963, EC 3.1.3.5). Catalysed by 2',3'-cyclic-nucleotide 2'-phosphodiesterase / 3'-nucleotidase / 5'-nucleotidase: yfkN.
Uridine => UMP. ATP + Uridine <=> ADP + UMP (R00964, EC 2.7.1.48). Catalysed by uridine kinase: udk (PUR_02430).
Uridine => UMP. GTP + Uridine <=> GDP + UMP (R00968, EC 2.7.1.48). Catalysed by uridine kinase: udk.
Uridine => Uracil. Uridine + H2O <=> Uracil + D-Ribose (R01080, EC 3.2.2.3). Catalysed by pyrimidine-specific ribonucleoside hydrolase: rihA (PUR_14700); inosine/uridine nucleosidase: PUR_13000.
Uridine <=> Uracil. Uridine + Orthophosphate <=> Uracil + alpha-D-Ribose 1-phosphate (R01876, EC 2.4.2.2). Catalysed by pyrimidine-nucleoside phosphorylase: pdp (PUR_34460); purine/pyrimidine-nucleoside phosphorylase: PUR_12850.
CMP => Cytidine. CMP + H2O <=> Cytidine + Orthophosphate (R00511, EC 3.1.3.5). Catalysed by 2',3'-cyclic-nucleotide 2'-phosphodiesterase / 3'-nucleotidase / 5'-nucleotidase: yfkN.
Cytidine => CMP. ATP + Cytidine <=> ADP + CMP (R00513, EC 2.7.1.48). Catalysed by uridine kinase: udk.
CMP <=> CDP. ATP + CMP <=> ADP + CDP (R00512, EC 2.7.4.25). Catalysed by CMP/dCMP kinase: cmk (PUR_33670).
Cytidine => CMP. GTP + Cytidine <=> GDP + CMP (R00517, EC 2.7.1.48). Catalysed by uridine kinase: udk.
Cytidine => Uridine. Cytidine + H2O <=> Uridine + Ammonia (R01878, EC 3.5.4.5). Catalysed by cytidine deaminase: cdd (PUR_37160).
Cytidine => Cytosine. Cytidine + H2O <=> Cytosine + D-Ribose (R02137, EC 3.2.2.8). Catalysed by pyrimidine-specific ribonucleoside hydrolase: rihA.
Cytidine <=> Cytosine. Cytidine + Orthophosphate <=> Cytosine + alpha-D-Ribose 1-phosphate (R02296, EC 2.4.2.2). Catalysed by pyrimidine-nucleoside phosphorylase: pdp; purine/pyrimidine-nucleoside phosphorylase: PUR_12850.
dCMP => dUMP. dCMP + H2O <=> dUMP + Ammonia (R01663, EC 3.5.4.12). Catalysed by dCMP deaminase: PUR_37870.
dUMP => dUDP. ATP + dUMP <=> ADP + dUDP (R02098, EC 2.7.4.9). Catalysed by dTMP kinase: tmk.
dUMP => Deoxyuridine. dUMP + H2O <=> Deoxyuridine + Orthophosphate (R02102, EC 3.1.3.5). Catalysed by 2',3'-cyclic-nucleotide 2'-phosphodiesterase / 3'-nucleotidase / 5'-nucleotidase: yfkN.
Deoxyuridine => dUMP. ATP + Deoxyuridine <=> ADP + dUMP (R02099, EC 2.7.1.21). Catalysed by thymidine kinase: tdk (PUR_34760).
dCMP => Deoxycytidine. dCMP + H2O <=> Deoxycytidine + Orthophosphate (R01664, EC 3.1.3.5). Catalysed by 2',3'-cyclic-nucleotide 2'-phosphodiesterase / 3'-nucleotidase / 5'-nucleotidase: yfkN.
dCMP <=> dCDP. ATP + dCMP <=> ADP + dCDP (R01665, EC 2.7.4.25). Catalysed by CMP/dCMP kinase: cmk.
Deoxycytidine => Deoxyuridine. Deoxycytidine + H2O <=> Deoxyuridine + Ammonia (R02485, EC 3.5.4.5). Catalysed by cytidine deaminase: cdd.
dTMP => Thymidine. dTMP + H2O <=> Thymidine + Orthophosphate (R01569, EC 3.1.3.5). Catalysed by 2',3'-cyclic-nucleotide 2'-phosphodiesterase / 3'-nucleotidase / 5'-nucleotidase: yfkN.
Thymidine => dTMP. ATP + Thymidine <=> ADP + dTMP (R01567, EC 2.7.1.21). Catalysed by thymidine kinase: tdk.
Thymidine <=> Thymine. Thymidine + Orthophosphate <=> Thymine + 2-Deoxy-D-ribose 1-phosphate (R01570, EC 2.4.2.2). Catalysed by pyrimidine-nucleoside phosphorylase: pdp; purine/pyrimidine-nucleoside phosphorylase: PUR_12850.
dTTP => dTMP. dTTP + H2O <=> dTMP + Diphosphate (R11323, EC 3.6.1.-). Catalysed by nucleoside triphosphate pyrophosphatase: PUR_39330.
Inosine => Hypoxanthine. Inosine + H2O <=> Hypoxanthine + D-Ribose (R01770, EC 3.2.2.2). Catalysed by inosine/uridine nucleosidase: PUR_13000.
Adenosine <=> Adenine. Adenosine + Orthophosphate <=> Adenine + alpha-D-Ribose 1-phosphate (R01561, EC 2.4.2.1). Catalysed by purine-nucleoside phosphorylase: deoD_1, deoD_2; purine-nucleoside/S-methyl-5'-thioadenosine phosphorylase / adenosine deaminase: PUR_36530; purine/pyrimidine-nucleoside phosphorylase: PUR_12850.
Xanthine => Xanthosine 5'-phosphate. Xanthosine 5'-phosphate + Diphosphate <=> Xanthine + 5-Phospho-alpha-D-ribose 1-diphosphate (R02142, EC 2.4.2.22, 2.4.2.8). Catalysed by hypoxanthine phosphoribosyltransferase: PUR_00560; xanthine phosphoribosyltransferase: xpt_1, xpt_2, xpt_3.
Xanthosine 5'-phosphate => Xanthosine. Xanthosine 5'-phosphate + H2O <=> Xanthosine + Orthophosphate (R02719, EC 3.1.3.5). Catalysed by 2',3'-cyclic-nucleotide 2'-phosphodiesterase / 3'-nucleotidase / 5'-nucleotidase: yfkN.
Xanthosine <=> Xanthine. Xanthosine + Orthophosphate <=> Xanthine + alpha-D-Ribose 1-phosphate (R02297, EC 2.4.2.1). Catalysed by purine-nucleoside phosphorylase: deoD_1, deoD_2; purine/pyrimidine-nucleoside phosphorylase: PUR_12850.
ATP => dATP. ATP + Formate <=> dATP + CO2 + H2O (R11634, EC 1.1.98.6). Catalysed by ribonucleoside-triphosphate reductase (formate): nrdD (PUR_04230).
GTP => dGTP. GTP + Formate <=> dGTP + CO2 + H2O (R11633, EC 1.1.98.6). Catalysed by ribonucleoside-triphosphate reductase (formate): nrdD.
UTP => UMP. UTP + H2O <=> UMP + Diphosphate (R00662, EC 3.6.1.-). Catalysed by nucleoside triphosphate pyrophosphatase: PUR_39330.
UTP => dUTP. UTP + Formate <=> dUTP + CO2 + H2O (R11635, EC 1.1.98.6). Catalysed by ribonucleoside-triphosphate reductase (formate): nrdD.
CTP => CMP. CTP + H2O <=> CMP + Diphosphate (R00515, EC 3.6.1.-). Catalysed by nucleoside triphosphate pyrophosphatase: PUR_39330.
CTP => dCTP. CTP + Formate <=> dCTP + CO2 + H2O (R11636, EC 1.1.98.6). Catalysed by ribonucleoside-triphosphate reductase (formate): nrdD.
XTP => Xanthosine 5'-phosphate. XTP + H2O <=> Xanthosine 5'-phosphate + Diphosphate (R02720, EC 3.6.1.66). Catalysed by XTP/dITP diphosphohydrolase: PUR_40140.
dIDP <=> dITP. ATP + dIDP <=> ADP + dITP (R03530, EC 2.7.4.6). Catalysed by nucleoside-diphosphate kinase: ndk.
dITP => 2'-Deoxyinosine 5'-phosphate. dITP + H2O <=> 2'-Deoxyinosine 5'-phosphate + Diphosphate (R03531, EC 3.6.1.66). Catalysed by XTP/dITP diphosphohydrolase: PUR_40140.
2'-Deoxyinosine 5'-phosphate => Deoxyinosine. 2'-Deoxyinosine 5'-phosphate + H2O <=> Deoxyinosine + Orthophosphate (R12958, EC 3.1.3.5). Catalysed by 2',3'-cyclic-nucleotide 2'-phosphodiesterase / 3'-nucleotidase / 5'-nucleotidase: yfkN.
Deoxyinosine <=> Hypoxanthine. Deoxyinosine + Orthophosphate <=> Hypoxanthine + 2-Deoxy-D-ribose 1-phosphate (R02748, EC 2.4.2.1). Catalysed by purine-nucleoside phosphorylase: deoD_1, deoD_2.
IDP <=> ITP. ATP + IDP <=> ADP + ITP (R00722, EC 2.7.4.6). Catalysed by nucleoside-diphosphate kinase: ndk.
dAMP <=> dADP. ATP + dAMP <=> ADP + dADP (R01547, EC 2.7.4.3). Catalysed by adenylate kinase: adk.
dAMP => Deoxyadenosine. dAMP + H2O <=> Deoxyadenosine + Orthophosphate (R02088, EC 3.1.3.5). Catalysed by 2',3'-cyclic-nucleotide 2'-phosphodiesterase / 3'-nucleotidase / 5'-nucleotidase: yfkN.
Deoxyadenosine <=> Adenine. Deoxyadenosine + Orthophosphate <=> Adenine + 2-Deoxy-D-ribose 1-phosphate (R02557, EC 2.4.2.1). Catalysed by purine-nucleoside phosphorylase: deoD_1, deoD_2.

This pathway is Nucleotide metabolism - Paenibacillus sp. URB8-2.
KEGG pathway paub01232
Class: Pathway map

Modules complete in this genome
Adenine ribonucleotide biosynthesis, IMP => ADP,ATP (M00049)
Guanine ribonucleotide biosynthesis, IMP => GDP,GTP (M00050)
Pyrimidine ribonucleotide biosynthesis, UMP => UDP/UTP,CDP/CTP (M00052)
Pyrimidine deoxyribonucleotide biosynthesis, UDP => dTTP (M00938)
Adenine ribonucleotide degradation, AMP => Urate (M00958)
